Carbohydrates and related molecules in an organism or community that the file does not name
Subsystem of SRR9205558.asm1 (Gibbons-Lab/2021_microbiome_course_data), a genome-scale metabolic model of an organism or community that the file does not name. It holds 11 reactions and 9 genes.
The model file names no subsystems; reactions are grouped by the subsystem or pathway that their identifiers have in BiGG, VMH, KEGG or MetaCyc, so a group may be only a fragment of its pathway.

reaction | equation | compartment | EC | gene rule | PMID
ALDD31_1: Aldehyde dehydrogenase  aminoacetaldehyde  NAD | Aminoacetaldehyde C2H5NO + H2O + NAD+ → Glycine + 2 H+ + NADH | cytosol | - | - | -
ARABRr: Arabinose reductase | L-Arabinose + H+ + NADPH ⇌ L Arabinitol + NADP+ | cytosol | 1.1.1.2, 1.1.1.21 | k141_89_57 | -
GALCTD_1: Galactarate dehydratase | D Galactarate → 5 Dehydro 4 deoxy D glucarate + H2O | cytosol | 4.2.1.42 | k141_20_39 | -
GLCRAL_1: 5 dehydro 4 deoxyglucarate aldolase | 5 Dehydro 4 deoxy D glucarate → 2 Hydroxy 3 oxopropanoate + Pyruvate | cytosol | 4.1.2.20 | - | -
HOXPRx: 2 hydroxy 3 oxopropionate reductase  NAD | (R)-Glycerate + NAD+ ⇌ 2 Hydroxy 3 oxopropanoate + H+ + NADH | cytosol | 1.1.1.60 | - | -
GLXCBL: Glyoxalate carboligase | 2 Glyoxylate + H+ → 2 Hydroxy 3 oxopropanoate + CO2 | cytosol | 4.1.1.47 | k141_105_61 | -
GNKr: Gluconokinase | ATP + D Gluconate ⇌ 6-Phospho-D-gluconate + ADP + H+ | cytosol | 2.7.1.12 | k141_118_9 | -
INSCR: Inositol catabolic reactions  lumped | 2-Inosose + ATP → ADP + Dihydroxyacetone phosphate + 2 H+ + Malonate semialdehyde | cytosol | - | k141_105_61 and k141_27_39 and k141_73_38 | -
LAAF: Alpha N arabinofuranosidase | Alpha L Arabinan + 3 H2O → 3 L-Arabinose | extracellular space | - | k141_41_13 | -
PGMT_B: B phosphoglucomutase | Beta D glucose 6 phosphate ⇌ Beta D Glucose 1 phosphate | cytosol | 5.4.2.6 | k141_84_279 | -
SUCD5_BS: Succinate dehydrogenase | FADH2 [cytosol] + 2 H+ [extracellular space] + Menaquinone 7 [cytosol] → FAD [cytosol] + 2 H+ [cytosol] + Menaquinol 7 [cytosol] | several | - | k141_100_123 | -